Exchange and demand reactions in Spirosoma linguale
Subsystem of 108.0 (lanl/friendlyNets), a genome-scale metabolic model of Spirosoma linguale. It holds 61 reactions.

Boundary reactions, extracellular space, both ways: H+; Adenosine; Fumarate; Nitrite; Succinate; Pb; Deoxyuridine; PPi; Cd2+; Inosine; H2O; L-Glutamate; Na+; Ubiquinone-8; Ubiquinol-8; Cytidine; Cu2+; Thymidine; chromate; GLCN; NH3; Malonate; K+; Nicotinamide ribonucleotide; Glycerol; Phosphate; Citrate; Deoxyadenosine; Uridine; D-Glucose; Deoxycytidine; Deoxyguanosine; Glucuronate; Deoxyinosine; D-Galacturonate; Heme; Galactose; D-Galactonate; Fe2+; L-Lactate; Zn2+; Mn2+; Co2+; Cl-; Hg2+; Aminoethanol; D-Malate; Nitrate; Mg; L-Rhamnose; fe3; O2; CO2.

Boundary reactions, cytosol, leaves the system: S-Adenosyl-4-methylthio-2-oxobutanoate; Biomass; glycogen(n-1).

Boundary reactions, extracellular space, enters the system: Thiamin; GSH; Ca2+; BIOT; 1,2-Diacyl-sn-glycerol dioctadecanoyl.